iSynCJ816 (hongzhonglu/AlphaGEM): Cofactor biosynthesis: Folate biosynthesis
Organism: an organism or community that the file does not name
3 reactions and 3 genes.
The model file names no subsystems; reactions are grouped by the subsystem or pathway that their identifiers have in BiGG, VMH, KEGG or MetaCyc, so a group may be only a fragment of its pathway.

- Glycolaldehyde + H2O + Nicotinamide adenine dinucleotide phosphate => Glycolate + 2 H+ + Nicotinamide adenine dinucleotide phosphate - reduced in the cytosol. Glycolaldehyde dehydrogenase (NADPH utilizing), encoded by SYNPCC7942_RS02490.
- H+ + 5,10-Methylenetetrahydrofolate + Nicotinamide adenine dinucleotide phosphate - reduced => 5-Methyltetrahydrofolate + Nicotinamide adenine dinucleotide phosphate in the cytosol. 5, 10 methylenetetrahydrofolate reductase NADPH (EC 1.5.1.20), encoded by SYNPCC7942_RS06695.
- Tetrahydrobiopterin + UDPglucose => 1-O-(L-erythro-biopterin-2-yl)-a-glucose + H+ + UDP C9H11N2O12P2 in the cytosol. UDP-glucose:tetrahydrobiopterin glucosyltransferase, encoded by SYNPCC7942_RS09735.

Genes: SYNPCC7942_RS02490, SYNPCC7942_RS06695, SYNPCC7942_RS09735